Purine metabolism in Helicobacter pylori (strain J99 / ATCC 700824)
Subsystem of Path2Models BMID000000141479, a genome-scale metabolic model of Helicobacter pylori (strain J99 / ATCC 700824). It holds 65 reactions and 58 genes.
The model assigns no subsystems; reactions are grouped by the KEGG pathway of their KEGG reaction, so a group may be only a fragment of its pathway. Arrows are two-way because the pipeline did not curate directions.

1. ATP:D-ribose-5-phosphate diphosphotransferase, EC 2.7.6.1
   H(+) + AMP + 5-phosphoribosyl diphosphate <=> ATP + D-ribose 5-phosphate  (intracellular)
   Genes: jhp0679 or MetaCyc_GJB9_690_MONOMER
   KEGG R01049

2. D-Ribose 1,5-phosphomutase, EC 5.4.2.2, 5.4.2.7
   alpha-D-ribose 1-phosphate(2-) <=> D-ribose 5-phosphate  (intracellular)
   Genes: jhp1105 or jhp1196 or MetaCyc_GJB9_1133_MONOMER
   KEGG R01057

3. 1-(5'-Phosphoribosyl)-5-amino-4-(N-succinocarboxamide)-imidazole AMP-lyase, EC 4.3.2.2
   (2S)-2-[5-amino-1-(5-O-phosphonato-beta-D-ribosyl)imidazole-4-carboxamido]succinate <=> 5-amino-1-(5-phospho-D-ribosyl)imidazole-4-carboxamide(2-) + fumarate(2-)  (intracellular)
   Genes: jhp1039 or MetaCyc_GJB9_1066_MONOMER
   KEGG R04559

4. 1-(5'-Phosphoribosyl)-5-amino-4-imidazolecarboxamide:pyrophosphate phosphoribosyltransferase, EC 2.4.2.7
   5-phosphoribosyl diphosphate + 5-amino-4-imidazolecarboxyamide <=> diphosphate(3-) + 5-amino-1-(5-phospho-D-ribosyl)imidazole-4-carboxamide(2-)  (intracellular)
   Genes: jhp0519
   KEGG R04378

5. ATP:polynucleotide adenylyltransferase, EC 2.7.7.19, 2.7.7.48, 2.7.7.6
   ATP + A 3'-phosphopolynucleotide <=> diphosphate(3-) + A 3'-phosphopolynucleotide  (intracellular)
   Genes: jhp0713 or jhp1121 or jhp1213
   KEGG R00435

6. polyribonucleotide:phosphate adenylyltransferase, EC 2.7.7.8
   A 3'-phosphopolynucleotide + phosphate <=> A 3'-phosphopolynucleotide + ADP  (intracellular)
   Genes: jhp1136
   KEGG R00437

7. polyribonucleotide:phosphate guanylyltransferase, EC 2.7.7.8
   A 3'-phosphopolynucleotide + phosphate <=> GDP(2-) + A 3'-phosphopolynucleotide  (intracellular)
   Genes: jhp1136
   KEGG R00439

8. GTP:RNA guanylyltransferase (DNA-directed), EC 2.7.7.48, 2.7.7.6
   A 3'-phosphopolynucleotide + GTP <=> diphosphate(3-) + A 3'-phosphopolynucleotide  (intracellular)
   Genes: jhp0713 or jhp1121 or jhp1213
   KEGG R00441

9. Deoxyadenosine 5'-triphosphate:DNA deoxynucleotidyltransferase (DNA-directed), EC 2.7.7.7
   diphosphate(3-) + DNA <=> dATP + DNA  (intracellular)
   Genes: jhp0402 or jhp0452 or jhp0655 or jhp1152 or jhp1168 or jhp1353 or jhp1363 or jhp1438
   KEGG R00375

10. ATP:dADP phosphotransferase, EC 2.7.4.6
   ATP + dADP <=> dATP + ADP  (intracellular)
   Genes: jhp0184 or MetaCyc_GJB9_191_MONOMER
   KEGG R01137

11. dATP:pyruvate 2-O-phosphotransferase, EC 2.7.1.40
   pyruvate + dATP <=> H(+) + dADP + phosphoenolpyruvate  (intracellular)
   Genes: jhp0184
   KEGG R01138

12. 2'-Deoxyadenosine 5'-diphosphate:oxidized-thioredoxin 2'-oxidoreductase, EC 1.17.4.1
   thioredoxin + ADP <=> thioredoxin disulfide + H2O + dADP  (intracellular)
   Genes: jhp0621 or jhp1016 or MetaCyc_GJB9_632_MONOMER or MetaCyc_GJB9_1042_MONOMER
   KEGG R02017

13. ATP:dAMP phosphotransferase, EC 2.7.4.11, 2.7.4.3
   dADP + ADP <=> ATP + dAMP  (intracellular)
   Genes: jhp0561
   KEGG R01547

14. 2'-Deoxyadenosine 5'-monophosphate phosphohydrolase, EC 3.1.3.5
   H2O + dAMP <=> 2'-deoxyadenosine + phosphate  (intracellular)
   Genes: jhp0865
   KEGG R02088

15. Deoxyadenosine:orthophosphate ribosyltransferase, EC 2.4.2.1, 2.4.2.4
   adenine + 2-deoxy-alpha-D-ribose 1-phosphate(2-) <=> 2'-deoxyadenosine + phosphate  (intracellular)
   Genes: jhp1104 or MetaCyc_GJB9_1132_MONOMER
   KEGG R02557

16. ATP:deoxyadenosine 5'-phosphotransferase, EC 2.7.1.74, 2.7.1.76
   H(+) + dAMP + ADP <=> ATP + 2'-deoxyadenosine  (intracellular)
   Genes: jhp0865
   KEGG R02089

17. Deoxyadenosine aminohydrolase, EC 3.5.4.17, 3.5.4.4
   H(+) + H2O + 2'-deoxyadenosine <=> NH4(+) + 2'-deoxyinosine  (intracellular)
   KEGG R02556

18. Deoxyinosine:orthophosphate ribosyltransferase, EC 2.4.2.1, 2.4.2.4
   hypoxanthine + 2-deoxy-alpha-D-ribose 1-phosphate(2-) <=> phosphate + 2'-deoxyinosine  (intracellular)
   Genes: jhp1104 or MetaCyc_GJB9_1132_MONOMER
   KEGG R02748

19. inosine-5'-phosphate:NADP+ oxidoreductase (aminating), EC 1.6.6.8, 1.7.1.7
   2 H(+) + GMP(3-) + NADPH <=> IMP(2-) + NH4(+) + NADP(+)  (intracellular)
   Genes: jhp0790 or MetaCyc_GJB9_803_MONOMER
   KEGG R01134

20. IMP:L-aspartate ligase (GDP-forming), EC 6.3.4.4
   H(+) + IMP(2-) + L-aspartate(1-) + GTP <=> 2 H(+) + GDP(2-) + N(6)-(1,2-dicarboxylatoethyl)-AMP(4-) + phosphate  (intracellular)
   Genes: jhp0239 or MetaCyc_GJB9_248_MONOMER
   KEGG R01135

21. N6-(1,2-dicarboxyethyl)AMP AMP-lyase (fumarate-forming), EC 4.3.2.2
   AMP + fumarate(2-) <=> N(6)-(1,2-dicarboxylatoethyl)-AMP(4-)  (intracellular)
   Genes: jhp1039 or MetaCyc_GJB9_1066_MONOMER
   KEGG R01083

22. 2'-Deoxyguanosine 5'-diphosphate:oxidized-thioredoxin 2'-oxidoreductase, EC 1.17.4.1
   thioredoxin + GDP(2-) <=> thioredoxin disulfide + H2O + dGDP  (intracellular)
   Genes: jhp0621 or jhp1016
   KEGG R02019

23. ATP:dGMP phosphotransferase, EC 2.7.4.12, 2.7.4.8
   dGDP + ADP <=> ATP + dGMP(2-)  (intracellular)
   Genes: jhp0304
   KEGG R02090

24. 2'-Deoxyguanosine 5'-monophosphate phosphohydrolase, EC 3.1.3.2, 3.1.3.31, 3.1.3.5, 3.1.3.6, 3.6.1.11
   H2O + dGMP(2-) <=> 2'-deoxyguanosine + phosphate  (intracellular)
   Genes: jhp0865
   KEGG R01968

25. Deoxyguanosine:orthophosphate ribosyltransferase, EC 2.4.2.1, 2.4.2.4
   guanine + 2-deoxy-alpha-D-ribose 1-phosphate(2-) <=> 2'-deoxyguanosine + phosphate  (intracellular)
   Genes: jhp1104 or MetaCyc_GJB9_1132_MONOMER
   KEGG R01969

26. ATP:deoxyguanosine 5'-phosphotransferase, EC 2.7.1.113, 2.7.1.74
   H(+) + dGMP(2-) + ADP <=> ATP + 2'-deoxyguanosine  (intracellular)
   Genes: jhp0865
   KEGG R01967

27. ATP:dGDP phosphotransferase, EC 2.7.4.6
   H(+) + ATP + dGDP <=> dGTP(3-) + ADP  (intracellular)
   Genes: jhp0184 or MetaCyc_GJB9_191_MONOMER
   KEGG R01857

28. Deoxyguanosine 5'-triphosphate:DNA deoxynucleotidyltransferase (DNA-directed), EC 2.7.7.7
   diphosphate(3-) + DNA <=> dGTP(3-) + DNA  (intracellular)
   Genes: jhp0402 or jhp0452 or jhp0655 or jhp1152 or jhp1168 or jhp1353 or jhp1363 or jhp1438
   KEGG R00376

29. dGTP:pyruvate 2-O-phosphotransferase, EC 2.7.1.40
   pyruvate + dGTP(3-) <=> H(+) + dGDP + phosphoenolpyruvate  (intracellular)
   Genes: jhp0184
   KEGG R01858

30. ATP:pyruvate 2-O-phosphotransferase, EC 2.7.1.40
   pyruvate + ATP <=> H(+) + ADP + phosphoenolpyruvate  (intracellular)
   Genes: jhp0184 or jhp0111
   KEGG R00200

31. GTP:pyruvate 2-O-phosphotransferase, EC 2.7.1.40
   H(+) + pyruvate + GTP <=> H(+) + GDP(2-) + phosphoenolpyruvate  (intracellular)
   Genes: jhp0184
   KEGG R00430

32. ATP:GMP phosphotransferase, EC 2.7.4.8
   H(+) + GMP(3-) + ATP <=> GDP(2-) + ADP  (intracellular)
   Genes: jhp0304 or MetaCyc_GJB9_313_MONOMER
   KEGG R00332

33. ATP:GDP phosphotransferase, EC 2.7.4.6, 2.7.4.8
   H(+) + GTP + ADP <=> ATP + GDP(2-)  (intracellular)
   Genes: jhp0184 or MetaCyc_GJB9_191_MONOMER
   KEGG R00330

34. GTP phosphohydrolase, EC 3.6.1.15, 3.6.1.3, 3.6.1.5, 3.6.5.-, 3.6.5.1, 3.6.5.2, 3.6.5.3, 3.6.5.4, 3.6.5.5, 3.6.5.6, 3.6.5.n1
   H(+) + H2O + GTP <=> H(+) + GDP(2-) + phosphate  (intracellular)
   Genes: MetaCyc_GJB9_297_MONOMER or MetaCyc_GJB9_1159_MONOMER
   KEGG R00335

35. guanosine-3',5'-bis(diphosphate) 3'-diphosphohydrolase, EC 3.1.7.2
   H(+) + guanosine 3',5'-bis(diphosphate) + H2O <=> diphosphate(3-) + GDP(2-)  (intracellular)
   Genes: MetaCyc_GJB9_272_MONOMER or MetaCyc_GJB9_724_MONOMER
   KEGG R00336

36. AMP:diphosphate phospho-D-ribosyltransferase, EC 2.4.2.7, 2.4.2.8
   adenine + 5-phosphoribosyl diphosphate <=> diphosphate(3-) + AMP  (intracellular)
   Genes: jhp0519 or MetaCyc_GJB9_530_MONOMER
   KEGG R00190

37. Xanthosine-5'-phosphate:ammonia ligase (AMP-forming), EC 6.3.4.1, 6.3.5.2
   2 H(+) + diphosphate(3-) + GMP(3-) + AMP <=> NH4(+) + 5'-xanthylate(2-) + ATP  (intracellular)
   Genes: jhp0972 or MetaCyc_GJB9_997_MONOMER
   KEGG R01230

38. Urea amidohydrolase, EC 3.5.1.5
   2 H(+) + urea + H2O <=> CO(2) + 2 NH4(+)  (intracellular)
   Genes: jhp0067 or jhp0068 or MetaCyc_GJB9_72_MONOMER or MetaCyc_GJB9_73_MONOMER
   KEGG R00131

39. Guanine aminohydrolase, EC 3.5.4.3
   H(+) + H2O + guanine <=> NH4(+) + 9H-xanthine  (intracellular)
   KEGG R01676

40. Adenosine aminohydrolase, EC 3.5.4.4
   H(+) + H2O + adenosine <=> NH4(+) + inosine  (intracellular)
   KEGG R01560

41. Inosine 5'-monophosphate phosphohydrolase, EC 3.1.3.1, 3.1.3.31, 3.1.3.5
   inosine + phosphate <=> IMP(2-) + H2O  (intracellular)
   Genes: jhp0865
   KEGG R01126

42. IMP:NAD+ oxidoreductase, EC 1.1.1.205
   H(+) + NADH(2-) + 5'-xanthylate(2-) <=> IMP(2-) + H2O + NAD(+)  (intracellular)
   Genes: jhp0768 or MetaCyc_GJB9_780_MONOMER
   KEGG R01130

43. IMP:diphosphate phospho-D-ribosyltransferase, EC 2.4.2.8
   hypoxanthine + 5-phosphoribosyl diphosphate <=> diphosphate(3-) + IMP(2-)  (intracellular)
   Genes: MetaCyc_GJB9_683_MONOMER
   KEGG R01132

44. Xanthosine-5'-phosphate:L-glutamine amido-ligase (AMP-forming), EC 6.3.4.1, 6.3.5.2
   H2O + 5'-xanthylate(2-) + ATP + L-glutamine zwitterion <=> 2 H(+) + diphosphate(3-) + GMP(3-) + AMP + L-glutamate  (intracellular)
   Genes: jhp0972 or MetaCyc_GJB9_997_MONOMER
   KEGG R01231

45. Guanosine 5'-monophosphate phosphohydrolase, EC 3.1.3.1, 3.1.3.2, 3.1.3.25, 3.1.3.31, 3.1.3.5, 3.1.3.6, 3.6.1.11
   guanosine + phosphate <=> GMP(3-) + H2O  (intracellular)
   Genes: jhp0865 or MetaCyc_GJB9_880_MONOMER
   KEGG R01227

46. GMP:diphosphate 5-phospho-alpha-D-ribosyltransferase, EC 2.4.2.22, 2.4.2.7, 2.4.2.8
   guanine + 5-phosphoribosyl diphosphate <=> diphosphate(3-) + GMP(3-)  (intracellular)
   Genes: jhp0672 or jhp0519 or MetaCyc_GJB9_683_MONOMER
   KEGG R01229

47. XMP:pyrophosphate phosphoribosyltransferase, EC 2.4.2.22, 2.4.2.8
   9H-xanthine + 5-phosphoribosyl diphosphate <=> diphosphate(3-) + 5'-xanthylate(2-)  (intracellular)
   Genes: jhp0672 or MetaCyc_GJB9_683_MONOMER
   KEGG R02142

48. Xanthosine 5'-phosphate phosphohydrolase, EC 3.1.3.5
   H2O + 5'-xanthylate(2-) <=> xanthosine + phosphate  (intracellular)
   Genes: jhp0865
   KEGG R02719

49. Xanthosine:orthophosphate ribosyltransferase, EC 2.4.2.-, 2.4.2.1
   9H-xanthine + alpha-D-ribose 1-phosphate(2-) <=> xanthosine + phosphate  (intracellular)
   Genes: jhp1104 or MetaCyc_GJB9_1132_MONOMER
   KEGG R02297

50. inosine:phosphate alpha-D-ribosyltransferase, EC 2.4.2.1, 2.4.2.15, 2.4.2.44
   hypoxanthine + alpha-D-ribose 1-phosphate(2-) <=> inosine + phosphate  (intracellular)
   Genes: jhp1104 or MetaCyc_GJB9_1132_MONOMER
   KEGG R01863

51. ATP:ADP phosphatransferase, EC 2.4.2.12, 2.7.4.6, 3.6.4.10
   ATP + ADP <=> ATP + ADP  (intracellular)
   Genes: jhp0184
   KEGG R00124

52. ATP:AMP phosphotransferase, EC 2.7.4.3
   AMP + ATP <=> 2 ADP  (intracellular)
   Genes: jhp0561 or MetaCyc_GJB9_572_MONOMER
   KEGG R00127

53. ATP:IDP phosphotransferase, EC 2.7.4.6
   H(+) + ATP + IDP <=> ITP(3-) + ADP  (intracellular)
   Genes: jhp0184
   KEGG R00722

54. guanosine 3'-diphosphate 5'-triphosphate 5'-phosphohydrolase, EC 3.6.1.11, 3.6.1.40
   2 H(+) + guanosine 3',5'-bis(diphosphate) + phosphate <=> H(+) + guanosine 3'-diphosphate 5'-triphosphate + H2O  (intracellular)
   Genes: jhp0263 or MetaCyc_GJB9_272_MONOMER
   KEGG R03409

55. ATP:GTP 3'-diphosphotransferase, EC 2.7.6.5
   H(+) + AMP + guanosine 3'-diphosphate 5'-triphosphate <=> ATP + GTP  (intracellular)
   Genes: MetaCyc_GJB9_724_MONOMER
   KEGG R00429

56. 2',3'-Cyclic GMP 3'-nucleotidohydrolase, EC 3.1.4.16
   H2O + 2',3'-cyclic GMP <=> H(+) + 3'-GMP  (intracellular)
   Genes: jhp0096
   KEGG R05135

57. 2',3'-Cyclic AMP 3'-nucleotidohydrolase, EC 3.1.4.16
   H2O + 2',3'-cyclic AMP <=> H(+) + 3'-AMP  (intracellular)
   Genes: jhp0096
   KEGG R03537

58. ATP:dIDP phosphotransferase, EC 2.7.4.6
   dIDP + ATP <=> dITP + ADP  (intracellular)
   Genes: jhp0184
   KEGG R03530

59. ATP:adenosine 5'-phosphotransferase, EC 2.7.1.20, 2.7.1.74
   H(+) + AMP + ADP <=> adenosine + ATP  (intracellular)
   Genes: jhp0865
   KEGG R00185

60. Adenosine 5'-monophosphate phosphohydrolase, EC 3.1.3.1, 3.1.3.2, 3.1.3.31, 3.1.3.5, 3.1.3.6, 3.6.1.11, 3.6.1.5, 3.6.1.9
   adenosine + phosphate <=> AMP + H2O  (intracellular)
   Genes: jhp0865
   KEGG R00183

61. Adenosine:phosphate alpha-D-ribosyltransferase, EC 2.4.2.1, 2.4.2.28
   adenosine + phosphate <=> adenine + alpha-D-ribose 1-phosphate(2-)  (intracellular)
   Genes: jhp1104 or MetaCyc_GJB9_1132_MONOMER
   KEGG R01561

62. Adenosine ribohydrolase, EC 3.2.2.1, 3.2.2.7, 3.2.2.8
   H2O + adenosine <=> adenine + beta-D-ribose  (intracellular)
   Genes: jhp1104
   KEGG R01245

63. guanosine:phosphate alpha-D-ribosyltransferase, EC 2.4.2.1, 2.4.2.15
   guanine + alpha-D-ribose 1-phosphate(2-) <=> guanosine + phosphate  (intracellular)
   Genes: jhp1104
   KEGG R02147

64. 10-Formyltetrahydrofolate:5'-phosphoribosylglycinamide formyltransferase, EC 2.1.2.2
   H(+) + N(2)-formyl-N(1)-(5-phospho-D-ribosyl)glycinamide(2-) + (6S)-5,6,7,8-tetrahydrofolate <=> 10-formyltetrahydrofolate(2-) + N(1)-(5-phospho-D-ribosyl)glycinamide(1-)  (intracellular)
   KEGG R04325

65. 5-Phospho-D-ribosylamine:glycine ligase (ADP-forming), EC 6.3.4.13
   H(+) + N(1)-(5-phospho-D-ribosyl)glycinamide(1-) + ADP + phosphate <=> glycine + ATP + 5-phosphonato-D-ribosylaminium(1-)  (intracellular)
   Genes: jhp1140 or MetaCyc_GJB9_1176_MONOMER
   KEGG R04144

Genes: jhp0679, MetaCyc_GJB9_690_MONOMER, jhp1105, jhp1196, MetaCyc_GJB9_1133_MONOMER, jhp0621, jhp1016, jhp1140, MetaCyc_GJB9_1176_MONOMER, jhp1039, MetaCyc_GJB9_1066_MONOMER, jhp1136, jhp0713, jhp1121, jhp1213, jhp0402, jhp0452, jhp0655, jhp1152, jhp1168, jhp1353, jhp1363, jhp1438, jhp0184, MetaCyc_GJB9_191_MONOMER, MetaCyc_GJB9_632_MONOMER, MetaCyc_GJB9_1042_MONOMER, jhp0561, MetaCyc_GJB9_572_MONOMER, jhp0239, MetaCyc_GJB9_248_MONOMER, jhp0865, jhp0519, MetaCyc_GJB9_530_MONOMER, jhp1104, MetaCyc_GJB9_1132_MONOMER, jhp0790, MetaCyc_GJB9_803_MONOMER, jhp0768, MetaCyc_GJB9_780_MONOMER, jhp0972, MetaCyc_GJB9_997_MONOMER, MetaCyc_GJB9_880_MONOMER, jhp0304, MetaCyc_GJB9_313_MONOMER, jhp0067, jhp0068, MetaCyc_GJB9_72_MONOMER, MetaCyc_GJB9_73_MONOMER, jhp0263, MetaCyc_GJB9_272_MONOMER, jhp0672, MetaCyc_GJB9_683_MONOMER, jhp0096, jhp0111, MetaCyc_GJB9_724_MONOMER, MetaCyc_GJB9_297_MONOMER, MetaCyc_GJB9_1159_MONOMER